One subsystem of SRR9220403.asm1 (Gibbons-Lab/2021_microbiome_course_data), a genome-scale metabolic model of an organism or community that the file does not name: 8 reactions and 7 genes.
The model file names no subsystems; reactions are grouped by the subsystem or pathway that their identifiers have in BiGG, VMH, KEGG or MetaCyc, so a group may be only a fragment of its pathway.

reaction | equation | compartment | EC | gene rule | PMID
Alkaline phosphatase | Dihydroxyacetone phosphate + H2O -> Dihydroxyacetone + Phosphate | cytosol | - | k141_720_35 | -
Glycerate kinase | ATP + (R)-Glycerate -> 3-Phospho-D-glycerate + ADP + H+ | cytosol | - | k141_282_1 or k141_680_26 | -
Glycerophosphodiester phosphodiesterase (Glycerophosphocholine) | Sn-Glycero-3-phosphocholine + H2O -> Choline + Glycerol 3-phosphate + H+ | extracellular space | - | k141_369_53 or k141_557_107 | -
Glycerophosphodiester phosphodiesterase (Glycerophosphoethanolamine) | Glycerophosphoglycerol + H2O -> Glycerol 3-phosphate + Glycerol + H+ | extracellular space | - | k141_369_53 or k141_557_107 | -
Glycerophosphodiester phosphodiesterase (Glycerophosphoserine) | Glycerophosphoserine + H2O -> Glycerol 3-phosphate + H+ + L-Serine | extracellular space | - | k141_369_53 or k141_557_107 | -
Glycerophosphodiester phosphodiesterase (Glycerophosphoglycerol) | Glycerophosphoglycerol [extracellular space] + H2O [cytosol] -> Glycerol 3-phosphate [cytosol] + Glycerol [cytosol] + H+ [cytosol] | several | - | k141_369_53 or k141_557_107 | -
Glycerol kinase (reversible) | ATP + Glycerol -> ADP + Glycerol 3-phosphate + H+ | cytosol | - | k141_18_28 | -
NAD diphosphatase, peroxisomal | H2O + NAD+ <-> AMP + NMN + 2 H+ | cytosol | - | k141_826_9 | -

Subsystem: Lipid Metabolism